One subsystem of B_wexlerae (DriesClose/Validation-PaRMMoSaHN), a genome-scale metabolic model of an organism or community that the file does not name: 18 reactions and 1 gene.

- H2O + O2 + Tryptamine → H2O2 + NH3 + Indoleacetaldehyde in the cytosol. Tryptamine:oxygen oxidoreductase(deaminating)(flavin-containing) (EC 1.4.3.4, 1.4.3.9), encoded by KMAKEL_15475.
- H2O + O2 + Tyramine → H2O2 + NH3 + 4-Hydroxyphenylacetaldehyde in the cytosol. Tyramine:oxygen oxidoreductase(deaminating)(flavin-containing) (EC 1.4.3.4, 1.4.3.9), encoded by KMAKEL_15475.
- H2O + O2 + Aminoacetone → H2O2 + NH3 + 2-Oxopropanal in the cytosol. Aminoacetone:oxygen oxidoreductase(deaminating)(flavin-containing) (EC 1.4.3.4, 1.4.3.9), encoded by KMAKEL_15475.
- H2O + O2 + Arterenol → H2O2 + NH3 + 3,4-Dihydroxymandelaldehyde in the cytosol. 4-[(1R)-2-Amino-1-hydroxyethyl]-1,2-benzenediol:oxygen oxidoreductase(deaminating)(flavin-containing) (EC 1.4.3.4, 1.4.3.9), encoded by KMAKEL_15475.
- H2O + O2 + Phenethylamine → H2O2 + NH3 + alpha-Tolualdehyde in the cytosol. Phenethylamine:oxygen oxidoreductase (deaminating) (EC 1.4.3.4, 1.4.3.9), encoded by KMAKEL_15475.
- H2O + O2 + Serotonin → H2O2 + NH3 + 5-Hydroxyindoleacetaldehyde in the cytosol. 5-Hydroxytryptamine:oxygen oxidoreductase(deaminating)(flavin-containing) (EC 1.4.3.4, 1.4.3.9), encoded by KMAKEL_15475.
- H2O + O2 + L-Adrenaline → H2O2 + Methanamine + 3,4-Dihydroxymandelaldehyde in the cytosol. 4-[(1R)-1-Hydroxy-2-(methylamino)ethyl]-1,2-benzenediol:oxygen oxidoreductase(deaminating)(flavin-containing) (EC 1.4.3.4, 1.4.3.9), encoded by KMAKEL_15475.
- H2O + O2 + N-Acetylputrescine → H2O2 + NH3 + N4-Acetylaminobutanal in the cytosol. N-Acetylputrescine:oxygen oxidoreductase(deaminating)(flavin-containing) (EC 1.4.3.4, 1.4.3.9), encoded by KMAKEL_15475.
- H2O + O2 + Dopamine → H2O2 + NH3 + Protocatechuatealdehyde in the cytosol. 4-(2-Aminoethyl)-1,2-benzenediol:oxygen oxidoreductase(deaminating)(flavin-containing) (EC 1.4.3.4, 1.4.3.9), encoded by KMAKEL_15475.
- H2O + O2 + 3-Methylhistamine → H2O2 + NH3 + Methylimidazoleacetaldehyde in the cytosol. N-Methylhistamine:oxygen oxidoreductase (deaminating) (copper-containing) (EC 1.4.3.4, 1.4.3.9), encoded by KMAKEL_15475.
- H2O + O2 + 3-Methoxytyramine → H2O2 + NH3 + 3-Methoxy-4-hydroxyphenylacetaldehyde in the cytosol. 3-Methoxytyramine:oxygen oxidoreductase (deaminating) (copper-containing) (EC 1.4.3.4, 1.4.3.9), encoded by KMAKEL_15475.
- H2O + O2 + L-Normetanephrine → H2O2 + NH3 + 3-Methoxy-4-hydroxyphenylglycolaldehyde in the cytosol. L-Normetanephrine:oxygen oxidoreductase (deaminating) (copper-containing) (EC 1.4.3.4, 1.4.3.9), encoded by KMAKEL_15475.
- H2O + O2 + L-Metanephrine → H2O2 + Methanamine + 3-Methoxy-4-hydroxyphenylglycolaldehyde in the cytosol. L-Metanephrine:oxygen oxidoreductase (deaminating) (flavin-containing) (EC 1.4.3.4, 1.4.3.9), encoded by KMAKEL_15475.
- O2 + 3-Hydroxykynurenamine → H2O2 + NH3 + Quinoline-4,8-diol in the cytosol. 3-Hydroxykynurenamine:oxygen oxidoreductase(deaminating)(flavin-containing) (EC 1.4.3.4, 1.4.3.9), encoded by KMAKEL_15475.
- O2 + 5-Hydroxykynurenamine → H2O2 + NH3 + Quinoline-4,6-diol in the cytosol. 5-Hydroxykynurenamine:oxygen oxidoreductase(deaminating)(flavin-containing) (EC 1.4.3.4, 1.4.3.9), encoded by KMAKEL_15475.
- H2O + O2 + Didemethylcitalopram → H2O2 + NH3 + Citalopram aldehyde in the cytosol. didemethylcitalopram:oxygen oxidoreductase(deaminating)(flavin-containing) (EC 1.4.3.4, 1.4.3.9), encoded by KMAKEL_15475.
- H2O + O2 + Citalopram → H2O2 + Citalopram aldehyde + (CH3)2NH in the cytosol. Citalopram:oxygen oxidoreductase(deaminating)(flavin-containing) (EC 1.4.3.4, 1.4.3.9), encoded by KMAKEL_15475.
- H2O + O2 + Demethylcitalopram → H2O2 + Methanamine + Citalopram aldehyde in the cytosol. Demethylcitalopram:oxygen oxidoreductase(deaminating)(flavin-containing) (EC 1.4.3.4, 1.4.3.9), encoded by KMAKEL_15475.

Subsystem: L-tryptophan degradation VI (via tryptamine)